Methanosarcina_barkeri_str._fusaro_SEED_model (dengxiao01/model_contorl): Lipopolysaccharide Biosynthesis / Recycling
Organism: Methanosarcina barkeri str. Fusaro
7 reactions.
The model file names no subsystems; reactions are grouped by the subsystem or pathway that their identifiers have in BiGG, VMH, KEGG or MetaCyc, so a group may be only a fragment of its pathway.

- H(+) + ADP + lipid IVA (E. coli) <=> ATP + lipid A disaccharide (E. coli) in the cytoplasm. mnxr104762c3 (EC 2.7.1.130), no gene assigned. Rhea 20700, 20701; KEGG R04657; MetaNetX MNXR104762.
- H(+) + ADP + phospho-heptosyl-phospho-heptosyl-heptosyl-Kdo2-lipidA <=> ATP + inner core oligosaccharide-lipid A in the cytoplasm. mnxr138512c3, no gene assigned. MetaNetX MNXR138512.
- ADP-L-glycero-beta-D-manno-heptose + phospho-heptosyl-heptosyl-Kdo2-lipidA <=> H(+) + ADP + inner core oligosaccharide-lipid A in the cytoplasm. mnxr100606c3, no gene assigned. MetaNetX MNXR100606.
- D-arabinose 5-phosphate + phosphoenolpyruvate + H2O => 3-deoxy-alpha-D-manno-2-octulosonate-8-phosphate + phosphate in the cytoplasm. mnxr152039c3 (EC 2.5.1.55, 4.1.2.16), no gene assigned. Rhea 14053, 14054; MetaNetX MNXR152039.
- 3-deoxy-alpha-D-manno-2-octulosonate-8-phosphate + H2O => 3-deoxy-D-manno-octulosonate + phosphate in the cytoplasm. mnxr152025c3 (EC 3.1.3.45), no gene assigned. MetaNetX MNXR152025.
- ADP-D-glycero-beta-D-manno-heptose <=> ADP-L-glycero-beta-D-manno-heptose in the cytoplasm. mnxr192676c3 (EC 5.1.3.20), no gene assigned. Rhea 17577, 17578; KEGG R05176; MetaNetX MNXR192676.
- ADP-L-glycero-beta-D-manno-heptose + alpha-Kdo-(2->4)-alpha-Kdo-(2->6)-lipid A <=> H(+) + L-alpha-D-Hep-(1->5)-[alpha-Kdo-(2->4)]-alpha-Kdo-(2->6)-lipid A + ADP in the cytoplasm. mnxr100602c3 (EC 2.4.-.-), no gene assigned. Rhea 28402, 28403; MetaNetX MNXR100602.